Methane metabolism in Bacillus subtilis subsp spizizenii TU B 10
Subsystem of AGORA2 Bacillus subtilis subsp spizizenii TU B 10, a genome-scale metabolic model of Bacillus subtilis subsp spizizenii TU B 10, version 2.01. It holds 4 reactions and 4 genes.

1. D-arabino-3-Hexulose 6-phosphate formaldehyde-lyase, EC 4.1.2.43
   formaldehyde + D-ribulose 5-phosphate(2-) ⇌ D-arabino-6-Phospho-hex-3-ulose  (cytosol)
   Genes: hxlA [GYO_RS24310]

2. 6-phospho-3-hexuloisomerase, EC 5.3.1.27
   D-arabino-6-Phospho-hex-3-ulose ⇌ D-Fructose 6-phosphate  (cytosol)
   Genes: hxlB [GYO_RS24305]

3. (2R)-O-phospho-3-sulfolactate sulfo-lyase, EC 4.4.1.19
   (2R)-O-phospho-3-sulfolactic acid ⇌ H+ + Phosphoenolpyruvate + Sulfite  (cytosol)
   Genes: GYO_RS28325

4. S-(hydroxymethyl)glutathione:NADP+ oxidoreductase, EC 1.1.1.284
   S-(hydroxymethyl)glutathione(1-) + NADP+ ⇌ S-formylglutathionate(1-) + H+ + NADPH  (cytosol)
   Genes: fdhA [GYO_RS42650]

Genes: hxlB, hxlA, GYO_RS28325, fdhA